AGORA2 Escherichia coli H736: Purine synthesis
Organism: Escherichia coli H736
13 reactions and 13 genes.

- N6-(1,2-Dicarboxyethyl)-AMP ⇌ AMP + Fumarate in the cytosol. adenylsuccinate lyase (EC 4.3.2.2), encoded by (ECHG_RS15480 or WP_000423742.1) or (ECHG_RS15480 or WP_000423742.1). Rhea 16856; KEGG R01083; MetaNetX MNXR95493.
- (S)-2-[5-Amino-1-(5-phospho-D-ribosyl)imidazole-4-carboxamido]succinate ⇌ 5-Amino-1-(5-Phospho-D-ribosyl)imidazole-4-carboxamide + Fumarate in the cytosol. adenylosuccinate lyase (EC 4.3.2.2), encoded by (ECHG_RS15480 or WP_000423742.1) or (WP_000423742.1 or ECHG_RS15480). MetaNetX MNXR95494.
- 10-Formyltetrahydrofolate + 5-Amino-1-(5-Phospho-D-ribosyl)imidazole-4-carboxamide ⇌ 5-Formamido-1-(5-phospho-D-ribosyl)imidazole-4-carboxamide + 5,6,7,8-Tetrahydrofolate in the cytosol. Phosphoribosylaminoimidazolecarboxamide Formyltransferase (EC 2.1.2.3), encoded by 656414.3.4546_12.peg. Rhea 22195; KEGG R04560; MetaNetX MNXR95639.
- H2O + IMP ⇌ 5-Formamido-1-(5-phospho-D-ribosyl)imidazole-4-carboxamide in the cytosol. IMP Cyclohydrolase (EC 2.1.2.3, 3.5.4.10), encoded by 656414.3.4546_12.peg. Rhea 18448; KEGG R01127; MetaNetX MNXR100783.
- L-glutamine + H2O + 5-Phospho-alpha-D-ribose 1-diphosphate → L-glutamate + Diphosphate + 5-Phospho-beta-D-ribosylamine in the cytosol. Glutamine Phosphoribosyldiphosphate Amidotransferase (EC 2.4.2.14), encoded by 656414.3.2699.peg. Rhea 14908; KEGG R01072; MetaNetX MNXR100287.
- ATP + Glycine + 5-Phospho-beta-D-ribosylamine → ADP + N1-(5-Phospho-D-ribosyl)glycinamide + H+ + phosphate in the cytosol. phosphoribosylglycinamide synthetase (EC 6.3.4.13), encoded by 656414.3.4545.peg. MetaNetX MNXR69784.
- 10-Formyltetrahydrofolate + N1-(5-Phospho-D-ribosyl)glycinamide → N2-Formyl-N1-(5-phospho-D-ribosyl)glycinamide + H+ + 5,6,7,8-Tetrahydrofolate in the cytosol. phosphoribosylglycinamide formyltransferase, irreversible (EC 2.1.2.2), encoded by 656414.3.2867_3.peg. MetaNetX MNXR2551.
- ATP + N2-Formyl-N1-(5-phospho-D-ribosyl)glycinamide + L-glutamine + H2O → ADP + 2-(Formamido)-N1-(5-phospho-D-ribosyl)acetamidine + L-glutamate + H+ + phosphate in the cytosol. Phosphoribosylformylglycinamidine Synthase (EC 6.3.5.3), encoded by 656414.3.2931_5_6.peg or 656414.3.2931_5_6.peg. MetaNetX MNXR103165.
- ATP + 2-(Formamido)-N1-(5-phospho-D-ribosyl)acetamidine → ADP + 5-amino-1-(5-phospho-D-ribosyl)imidazole + 2 H+ + phosphate in the cytosol. phosphoribosylaminoimidazole synthase (EC 6.3.3.1), encoded by 656414.3.2866_8.peg. MetaNetX MNXR103157.
- 5-amino-1-(5-phospho-D-ribosyl)imidazole + ATP + Bicarbonate → 5-amino-1-(5-phospho-D-ribosyl)imidazole-4-carboxylate + ADP + H+ + phosphate in the cytosol. Phosphoribosylaminoimidazole carboxylase (EC 4.1.1.21), encoded by 656414.3.723_9.peg. MetaNetX MNXR79878.
- 5-amino-1-(5-phospho-D-ribosyl)imidazole-4-carboxylate + L-aspartate + ATP → (S)-2-[5-Amino-1-(5-phospho-D-ribosyl)imidazole-4-carboxamido]succinate + ADP + H+ + phosphate in the cytosol. phosphoribosylaminoimidazolesuccinocarboxamide synthase (EC 6.3.2.6), encoded by 656414.3.2841_10.peg. MetaNetX MNXR103158.
- ATP + Formate + N1-(5-Phospho-D-ribosyl)glycinamide → ADP + N2-Formyl-N1-(5-phospho-D-ribosyl)glycinamide + H+ + phosphate in the cytosol. GAR transformylase-T (EC 2.1.2.-), encoded by WP_000173484.1 or ECHG_RS11985. MetaNetX MNXR2552.
- ATP + Inosine → ADP + H+ + IMP in the cytosol. Insosine Kinase (EC 2.7.1.73), encoded by ECHG_RS18705. Rhea 21143; KEGG R01131; MetaNetX MNXR100845.